Arnold2014_fum2_Cntl_Loopless_tpt1 (HAHerrmann/FluxSamplingCol0Fum2): methionine synthesis, threonine synthesis
Organism: Arabidopsis thaliana
3 reactions and 4 genes.

reaction | equation | compartment | EC | gene rule | PMID
H-Ser dehydrogenase | NADPH + Aspartate 4-semialdehyde + H+, proton → NADP+ + Homoserine | chloroplast | 1.1.1.3 | 4*(AK-HSDH I AK-HSDH II) | - Closed in the default model.
H-Ser kinase | Homoserine + ATP → O-Phosphohomoserine + H+, proton + ADP | chloroplast | 2.7.1.39 | HSK | - Closed in the default model.
H-Ser dehydrogenase | NADH + Aspartate 4-semialdehyde + H+, proton → NAD+ + Homoserine | chloroplast | 1.1.1.3 | 4*(AK-HSDH I AK-HSDH II) | - Closed in the default model.

Genes: 4*, AK-HSDH I, AK-HSDH II, HSK